One subsystem of KBase model GCF_000009125.1, a genome-scale metabolic model of Ralstonia pseudosolanacearum GMI1000: 10 reactions.
The model file names no subsystems; reactions are grouped by the subsystem or pathway that their identifiers have in BiGG, VMH, KEGG or MetaCyc, so a group may be only a fragment of its pathway.

1. LPS heptose kinase I (LPS core synthesis)
   ATP + heptosyl-heptosyl-kdo2-lipidA -> ADP + 4 H+ + phospho-heptosyl-heptosyl-kdo2-lipidA  (cytosol)

2. heptosyltransferase III (LPS core synthesis)
   ADP-L-glycero-D-manno-heptose + phospho-heptosyl-heptosyl-kdo2-lipidA -> ADP + heptosyl-phospho-heptosyl-heptosyl-kdo2-lipidA  (cytosol)

3. LPS heptose kinase II (LPS core synthesis)
   ATP + heptosyl-phospho-heptosyl-heptosyl-kdo2-lipidA -> ADP + H+ + phospho-heptosyl-phospho-heptosyl-heptosyl-kdo2-lipidA  (cytosol)

4. 3-deoxy-D-manno-octulosonic acid transferase III (LPS core biosynthesis)
   CMP-KDO + phospho-heptosyl-phospho-heptosyl-heptosyl-kdo2-lipidA -> CMP + H+ + kdo-phospho-heptosyl-phospho-heptosyl-heptosyl-kdo2-lipidA  (cytosol)

5. rhamnosyltransferase I (LPS core biosynthesis)
   4 H+ + dTDP-rhamnose + kdo-phospho-heptosyl-phospho-heptosyl-heptosyl-kdo2-lipidA -> dTDP + inner core oligosaccharide lipid A  (cytosol)

6. glucosyltransferase I (LPS core synthesis)
   UDP-glucose + inner core oligosaccharide lipid A -> UDP + 4 H+ + glucosyl-inner core oligosaccharide lipid A  (cytosol)

7. galactosyltransferase I (LPS core synthesis)
   UDP-glucose + glucosyl-inner core oligosaccharide lipid A -> UDP + galactosyl-glucosyl-inner core oligosaccharide lipid A  (cytosol)

8. glucosyltransferase II (LPS core synthesis)
   UDP-glucose + galactosyl-glucosyl-inner core oligosaccharide lipid A -> UDP + glucosyl-galactosyl-glucosyl-inner core oligosaccharide lipid A  (cytosol)

9. glucosyltransferase III (LPS core synthesis)
   UDP-glucose + glucosyl-galactosyl-glucosyl-inner core oligosaccharide lipid A -> UDP + glucosyl-glucosyl-galactosyl-glucosyl-inner core oligosaccharide lipid A  (cytosol)

10. heptosyltransferase IV (LPS core synthesis)
   ADP-L-glycero-D-manno-heptose + glucosyl-glucosyl-galactosyl-glucosyl-inner core oligosaccharide lipid A -> ADP + core oligosaccharide lipid A  (cytosol)

Subsystem: Lipopolysaccharide Biosynthesis / Recycling